Ascorbate and aldarate metabolism in Nocardia veterana NBRC 100344
Subsystem of 1206743.4 (emmamglass/ProbioticsAndWomensHealth), a genome-scale metabolic model of Nocardia veterana NBRC 100344. It holds 6 reactions and 10 genes.
The model file names no subsystems; reactions are grouped by the subsystem or pathway that their identifiers have in BiGG, VMH, KEGG or MetaCyc, so a group may be only a fragment of its pathway.
Gene identifiers with a prefix, such as riv:Riv7116_6302, appear to be sequence matches in KEGG and can belong to other species.

- L-Gulonolactone + O2 → L-xylo-Hexulonolactone + H2O2 in the cytosol. L-Gulono-1,4-Lactone:Oxygen 2-Oxidoreductase (EC 1.1.3.8), encoded by riv:Riv7116_6302.
- L-Ascorbate + H+ ⇌ L-xylo-Hexulonolactone in the cytosol. rxn00449 (EC 1.1.3.8), encoded by riv:Riv7116_6302.
- Glucurone + 2 H2O + NAD ⇌ D-Glucarate + NADH + 3 H+ in the cytosol. D-Glucuronolactone:NAD+ oxidoreductase (EC 1.2.1.3), encoded by nno:NONO_c20240 or nno:NONO_c11420 or nou:Natoc_2036 or sld:T261_0279.
- H2O + L-Gulonolactone ⇌ Gulonate + H+ in the cytosol. L-Gulono-1,4-lactone lactonohydrolase (EC 3.1.1.17, 3.1.1.25), encoded by salj:SMD11_0990.
- L-Galactose + NAD ⇌ L-Galactono-1,4-lactone + NADH + H+ in the cytosol. L-Galactose:Nad+ 1-Oxidoreductase (EC 1.1.1.122, 1.1.1.316), encoded by pmq:PM3016_4037 or bri:FDF13_08190.
- L-Ascorbate 6-phosphate + H2O ⇌ 3-keto-L-gulonate-6-phosphate in the cytosol. L-ascorbate 6-phosphate lactonase (EC 3.1.1.-), encoded by pbk:Back11_20440 or saci:Sinac_5692.

Genes: riv:Riv7116_6302, nno:NONO_c20240, nno:NONO_c11420, nou:Natoc_2036, sld:T261_0279, salj:SMD11_0990, pmq:PM3016_4037, bri:FDF13_08190, pbk:Back11_20440, saci:Sinac_5692